Pathway: Metabolic pathways - Cebidichthys violaceus (monkeyface prickleback) (part 4 of 12)
KEGG pathway cve01100
Organism: Cebidichthys violaceus (monkeyface prickleback) (Eukaryotes > Animals > Fishes > other Teleostei)
Derived from the reference map by orthology, which does not show that the pathway is active here.

Triacylglycerol biosynthesis (module M00089, complete in this genome):
(4) 1,2-Diacyl-sn-glycerol <=> Triacylglycerol. Triacylglycerol + CoA <=> 1,2-Diacyl-sn-glycerol + Acyl-CoA (R02251, EC 2.3.1.20). Catalysed by diacylglycerol O-acyltransferase 1: dgat1a (137872711), 137881307, dgat1b (137891396); diacylglycerol O-acyltransferase 2: mogat3b (137876576), dgat2 (137880185).

UDP-GlcNAc biosynthesis, eukaryotes, Fru-6P => UDP-GlcNAc (module M00892, complete in this genome):
(1) D-Fructose 6-phosphate <=> D-Glucosamine 6-phosphate. L-Glutamine + D-Fructose 6-phosphate <=> L-Glutamate + D-Glucosamine 6-phosphate (R00768, EC 2.6.1.16). Catalysed by glutamine---fructose-6-phosphate transaminase (isomerizing): 137866762, gfpt2 (137875427).
(2) D-Glucosamine 6-phosphate <=> N-Acetyl-D-glucosamine 6-phosphate. Acetyl-CoA + D-Glucosamine 6-phosphate <=> CoA + N-Acetyl-D-glucosamine 6-phosphate (R02058, EC 2.3.1.4). Catalysed by glucosamine-phosphate N-acetyltransferase: gnpnat1 (137887615).
(3) N-Acetyl-D-glucosamine 6-phosphate <=> N-Acetyl-alpha-D-glucosamine 1-phosphate (R08193, EC 5.4.2.3). Catalysed by phosphoacetylglucosamine mutase: pgm3 (137871180).
(4) N-Acetyl-alpha-D-glucosamine 1-phosphate <=> UDP-N-acetyl-alpha-D-glucosamine. UTP + N-Acetyl-alpha-D-glucosamine 1-phosphate <=> Diphosphate + UDP-N-acetyl-alpha-D-glucosamine (R00416, EC 2.7.7.23). Catalysed by UDP-N-acetylglucosamine/UDP-N-acetylgalactosamine diphosphorylase: uap1 (137866508), uap1l1 (137868794).

Serine biosynthesis, glycerate-3P => serine (module M00020, complete in this genome):
(1) 3-Phospho-D-glycerate <=> 3-Phosphonooxypyruvate. 3-Phospho-D-glycerate + NAD+ <=> 3-Phosphonooxypyruvate + NADH + H+ (R01513, EC 1.1.1.95). Catalysed by D-3-phosphoglycerate dehydrogenase / 2-oxoglutarate reductase: phgdh (137867741).
(2) 3-Phosphonooxypyruvate <=> O-Phospho-L-serine. O-Phospho-L-serine + 2-Oxoglutarate <=> 3-Phosphonooxypyruvate + L-Glutamate (R04173, EC 2.6.1.52). Catalysed by phosphoserine aminotransferase: psat1 (137867040).
(3) O-Phospho-L-serine <=> L-Serine. O-Phospho-L-serine + H2O <=> L-Serine + Orthophosphate (R00582, EC 3.1.3.3). Catalysed by phosphoserine phosphatase: psph (137872328).

GABA (gamma-Aminobutyrate) shunt (module M00027, complete in this genome):
(1) L-Glutamate <=> 4-Aminobutanoate. L-Glutamate <=> 4-Aminobutanoate + CO2 (R00261, EC 4.1.1.15). Catalysed by glutamate decarboxylase: 137867845, gad2 (137872000), 137892678, gad1b (137892694).
(2) 4-Aminobutanoate <=> Succinate semialdehyde. 4-Aminobutanoate + 2-Oxoglutarate <=> Succinate semialdehyde + L-Glutamate (R01648, EC 2.6.1.19). Catalysed by 4-aminobutyrate aminotransferase / (S)-3-amino-2-methylpropionate transaminase: abat (137882447).
(3) Succinate semialdehyde <=> Succinate. Succinate semialdehyde + NAD+ + H2O <=> Succinate + NADH + H+ (R00713, EC 1.2.1.24). Catalysed by succinate-semialdehyde dehydrogenase: aldh5a1 (137873377).

Glycosaminoglycan biosynthesis, chondroitin sulfate backbone (module M00058, complete in this genome):
(1) (Gal)2 (GlcA)1 (Xyl)1 (Ser)1 <=> (Gal)2 (GalNAc)1 (GlcA)1 (Xyl)1 (Ser)1. UDP-N-acetyl-D-galactosamine + G00157 <=> UDP + G00158 (R05929, EC 2.4.1.174). Catalysed by chondroitin sulfate N-acetylgalactosaminyltransferase 1/2: 137867566, csgalnact1a (137869371), csgalnact2 (137884432).
(2) (Gal)2 (GalNAc)1 (GlcA)1 (Xyl)1 (Ser)1 <=> (Gal)2 (GalNAc)1 (GlcA)2 (Xyl)1 (Ser)1. UDP-D-glucuronate + G00158 <=> UDP + G00159 (R05931, EC 2.4.1.226). Catalysed by chondroitin polymerizing factor: chpfa (137892580); chondroitin polymerizing factor 2: chpf2 (137871929); chondroitin sulfate synthase: 137868749, chsy1 (137887691).
(3) (Gal)2 (GalNAc)1 (GlcA)2 (Xyl)1 (Ser)1 <=> (Gal)2 (GalNAc)2 (GlcA)2 (Xyl)1 (Ser)1. UDP-N-acetyl-D-galactosamine + G00159 <=> UDP + G00160 (R05932, EC 2.4.1.175). Catalysed by chondroitin polymerizing factor: chpfa; chondroitin sulfate synthase: 137868749, chsy1.

Creatine pathway (module M00047, complete in this genome):
(1) L-Arginine <=> Guanidinoacetate. L-Arginine + Glycine <=> L-Ornithine + Guanidinoacetate (R00565, EC 2.1.4.1). Catalysed by glycine amidinotransferase: gatm (137887846).
(2) Guanidinoacetate <=> Creatine. S-Adenosyl-L-methionine + Guanidinoacetate <=> S-Adenosyl-L-homocysteine + Creatine (R01883, EC 2.1.1.2). Catalysed by guanidinoacetate N-methyltransferase: gamt (137890693).
(3) Creatine <=> Phosphocreatine. ATP + Creatine <=> ADP + Phosphocreatine (R01881, EC 2.7.3.2). Catalysed by creatine kinase: 137866948, ckmt2a (137869178), ckbb (137871379), ckba (137877583), 137880976; creatine kinase M-type: ckmb (137874316), ckma (137880227), zgc:172076 (137885232).
(4) Phosphocreatine <=> Creatinine. Phosphocreatine <=> Creatinine + Orthophosphate (R07420). Non-enzymatic.

Proline biosynthesis, glutamate => proline (module M00015, complete in this genome):
(1) L-Glutamate <=> L-Glutamyl 5-phosphate. ATP + L-Glutamate <=> ADP + L-Glutamyl 5-phosphate (R00239, EC 2.7.2.11). Catalysed by delta-1-pyrroline-5-carboxylate synthetase: 137884182, aldh18a1 (137886762).
(2) L-Glutamyl 5-phosphate <=> L-Glutamate 5-semialdehyde. L-Glutamate 5-semialdehyde + Orthophosphate + NADP+ <=> L-Glutamyl 5-phosphate + NADPH + H+ (R03313, EC 1.2.1.41). Catalysed by delta-1-pyrroline-5-carboxylate synthetase: 137884182, aldh18a1.
(3) L-Glutamate 5-semialdehyde <=> (S)-1-Pyrroline-5-carboxylate. L-Glutamate 5-semialdehyde <=> (S)-1-Pyrroline-5-carboxylate + H2O (R03314). Non-enzymatic.
(4) (S)-1-Pyrroline-5-carboxylate <=> L-Proline. L-Proline + NADP+ <=> (S)-1-Pyrroline-5-carboxylate + NADPH + H+ (R01251, EC 1.5.1.2). Catalysed by pyrroline-5-carboxylate reductase: pycr1a (137878241), pycr3 (137883496), pycr1b (137886556).

Acylglycerol degradation (module M00098, complete in this genome):
(1) Triacylglycerol <=> 1,2-Diacyl-sn-glycerol. Triacylglycerol + H2O <=> 1,2-Diacyl-sn-glycerol + Fatty acid (R02250, EC 3.1.1.3). Catalysed by bile salt-stimulated lipase: 137866840, 137886828, 137886992, 137887000, 137887007; patatin-like phospholipase domain-containing protein 3: pnpla3 (137877265); pancreatic lipase-related protein 1: 137885726; patatin-like phospholipase domain-containing protein 2: 137881008, pnpla2 (137881272), 137881713, pnpla1 (137889412); hepatic triacylglycerol lipase: lipca (137887940); endothelial lipase: 137867258.
(2) 1,2-Diacyl-sn-glycerol <=> 1-Acylglycerol. 1,2-Diacyl-sn-glycerol + H2O <=> 1-Acylglycerol + Fatty acid (R02687, EC 3.1.1.3). Catalysed by bile salt-stimulated lipase: 137866840, 137886828, 137886992, 137887000, 137887007; patatin-like phospholipase domain-containing protein 3: pnpla3; pancreatic lipase-related protein 1: 137885726; patatin-like phospholipase domain-containing protein 2: 137881008, pnpla2, 137881713, pnpla1; hepatic triacylglycerol lipase: lipca; endothelial lipase: 137867258.
(3) 1-Acylglycerol <=> Glycerol. 1-Acylglycerol + H2O <=> Glycerol + Fatty acid (R01351, EC 3.1.1.23). Catalysed by acylglycerol lipase: mgll (137889044); abhydrolase domain-containing protein 16A: abhd16a (137890915).

UDP-Glc biosynthesis, Glc => UDP-Glc (module M00549, complete in this genome):
(1) alpha-D-Glucose <=> alpha-D-Glucose 6-phosphate. Reaction R01786 (gck, hk2, 137885301, 137887345, hk1), as in step 1 of module M00001.
(2) alpha-D-Glucose 6-phosphate <=> D-Glucose 1-phosphate. D-Glucose 1-phosphate <=> alpha-D-Glucose 6-phosphate (R00959, EC 5.4.2.2). Catalysed by phosphoglucomutase: pgm1 (137870407), 137892723; phosphoglucomutase / phosphopentomutase: pgm2 (137868595).
(3) D-Glucose 1-phosphate <=> UDP-glucose. UTP + D-Glucose 1-phosphate <=> Diphosphate + UDP-glucose (R00289, EC 2.7.7.9). Catalysed by UTP--glucose-1-phosphate uridylyltransferase: ugp2b (137872224), 137885496.

Betaine biosynthesis, choline => betaine (module M00555, complete in this genome):
(1) Choline <=> Betaine aldehyde. Choline + Acceptor <=> Betaine aldehyde + Reduced acceptor (R01025, EC 1.1.99.1). Catalysed by choline dehydrogenase: chdh (137889478).
(2) Betaine aldehyde <=> Betaine. Betaine aldehyde + NAD+ + H2O <=> Betaine + NADH + 2 H+ (R02565, EC 1.2.1.8). Catalysed by aldehyde dehydrogenase family 7 member A1: aldh7a1. Alternatively: Betaine aldehyde + NADP+ + H2O <=> Betaine + NADPH + 2 H+ (R02566, EC 1.2.1.8). Catalysed by aldehyde dehydrogenase family 7 member A1: aldh7a1.

Glycosphingolipid biosynthesis, ganglio series, LacCer => GT3 (module M00069, complete in this genome):
(1) Lactosylceramide <=> GM3. CMP-N-acetylneuraminate + Lactosylceramide <=> CMP + GM3 (R05937, EC 2.4.3.9). Catalysed by lactosylceramide alpha-2,3-sialyltransferase (sialyltransferase 9): st3gal5 (137875192).
(2) GM3 <=> GD3. CMP-N-acetylneuraminate + GM3 <=> CMP + GD3 (R05940, EC 2.4.3.8). Catalysed by alpha-N-acetylneuraminate alpha-2,8-sialyltransferase (sialyltransferase 8A): st8sia1 (137880146).
(3) GD3 <=> GT3. CMP-N-acetylneuraminate + GD3 <=> CMP + GT3 (R05947, EC 2.4.3.8). Catalysed by alpha-N-acetyl-neuraminate alpha-2,8-sialyltransferase (sialyltransferase 8E): st8sia5 (137869349); alpha-N-acetylneuraminate alpha-2,8-sialyltransferase (sialyltransferase 8A): st8sia1.

Phosphatidylcholine (PC) biosynthesis, choline => PC (module M00090, complete in this genome):
(1) Choline <=> Choline phosphate. ATP + Choline <=> ADP + Choline phosphate (R01021, EC 2.7.1.32). Catalysed by choline/ethanolamine kinase: chka (137880837), chkb (137881396).
(2) Choline phosphate <=> CDP-choline. CTP + Choline phosphate <=> Diphosphate + CDP-choline (R01890, EC 2.7.7.15). Catalysed by choline-phosphate cytidylyltransferase: pcyt1aa (137866608), 137871812, 137876329.
(3) CDP-choline <=> Phosphatidylcholine. CDP-choline + 1,2-Diacyl-sn-glycerol <=> CMP + Phosphatidylcholine (R01321, EC 2.7.8.2). Catalysed by diacylglycerol cholinephosphotransferase: chpt1 (137877425); choline/ethanolamine phosphotransferase: cept1b (137880643).

Phosphatidylcholine (PC) biosynthesis, PE => PC (module M00091, complete in this genome):
(1) Phosphatidylethanolamine <=> Phosphatidyl-N-methylethanolamine. S-Adenosyl-L-methionine + Phosphatidylethanolamine <=> S-Adenosyl-L-homocysteine + Phosphatidyl-N-methylethanolamine (R02056, EC 2.1.1.17). Catalysed by phosphatidylethanolamine/phosphatidyl-N-methylethanolamine N-methyltransferase: pemt (137868053).
(2) Phosphatidyl-N-methylethanolamine <=> Phosphatidyl-N-dimethylethanolamine. S-Adenosyl-L-methionine + Phosphatidyl-N-methylethanolamine <=> S-Adenosyl-L-homocysteine + Phosphatidyl-N-dimethylethanolamine (R03424, EC 2.1.1.71). Catalysed by phosphatidylethanolamine/phosphatidyl-N-methylethanolamine N-methyltransferase: pemt.
(3) Phosphatidyl-N-dimethylethanolamine <=> Phosphatidylcholine. S-Adenosyl-L-methionine + Phosphatidyl-N-dimethylethanolamine <=> S-Adenosyl-L-homocysteine + Phosphatidylcholine (R01320, EC 2.1.1.71). Catalysed by phosphatidylethanolamine/phosphatidyl-N-methylethanolamine N-methyltransferase: pemt.

Phosphatidylethanolamine (PE) biosynthesis, ethanolamine => PE (module M00092, complete in this genome):
(1) Ethanolamine <=> Ethanolamine phosphate. ATP + Ethanolamine <=> ADP + Ethanolamine phosphate (R01468, EC 2.7.1.82). Catalysed by ethanolamine kinase: etnk2 (137873588), etnk1 (137877184), zgc:113516 (137881017); choline/ethanolamine kinase: chka, chkb.
(2) Ethanolamine phosphate <=> CDP-ethanolamine. CTP + Ethanolamine phosphate <=> Diphosphate + CDP-ethanolamine (R02038, EC 2.7.7.14). Catalysed by ethanolamine-phosphate cytidylyltransferase: 137878149, pcyt2 (137886477).
(3) CDP-ethanolamine <=> Phosphatidylethanolamine. CDP-ethanolamine + 1,2-Diacyl-sn-glycerol <=> CMP + Phosphatidylethanolamine (R02057, EC 2.7.8.1). Catalysed by ethanolaminephosphotransferase: selenoi (137871055); choline/ethanolamine phosphotransferase: cept1b.

Glycogen biosynthesis, glucose-1P => glycogen/starch (module M00854, complete in this genome):
(1) D-Glucose 1-phosphate <=> UDP-glucose. Reaction R00289 (ugp2b, 137885496), as in step 3 of module M00549.
(2) UDP-glucose <=> Amylose. UDP-glucose + Amylose <=> UDP + Amylose (R00292, EC 2.4.1.11). Catalysed by glycogen synthase: gys2 (137877332), gys1 (137885610); glycogenin: gyg1a (137866410), gyg1b (137871845), gyg2 (137879185).
(3) From the substrate of step 1: D-Glucose 1-phosphate <=> ADP-glucose. Reaction R00948. No gene is listed for this step.
(4) ADP-glucose <=> Amylose. Reaction R02421. No gene is listed for this step.
(5) Amylose <=> Starch (R02110, EC 2.4.1.18). Catalysed by 1,4-alpha-glucan branching enzyme: gbe1b (137875312).

Lipoic acid biosynthesis, animals and bacteria, octanoyl-ACP => dihydrolipoyl-H => dihydrolipoyl-E2 (module M00883, complete in this genome):
(1) Octanoyl-[acp] <=> [Glycine cleavage system H]-N6-octanoyl-L-lysine. Octanoyl-[acp] + Glycine cleavage system H <=> [Glycine cleavage system H]-N6-octanoyl-L-lysine + Acyl-carrier protein (R12428, EC 2.3.1.181). Catalysed by lipoyl(octanoyl) transferase 2: lipt2 (137868398).
(2) [Glycine cleavage system H]-N6-octanoyl-L-lysine <=> Dihydrolipoylprotein. [Glycine cleavage system H]-N6-octanoyl-L-lysine + [Fe-S] cluster scaffold protein carrying a [4Fe-4S]2+ cluster + 2 S-Adenosyl-L-methionine + 2 Reduced [2Fe-2S] ferredoxin + 8 H+ <=> Dihydrolipoylprotein + [Fe-S] cluster scaffold protein + 2 Hydrogen sulfide + 4 Fe2+ + 2 L-Methionine + 2 5'-Deoxyadenosine + 2 Oxidized [2Fe-2S] ferredoxin (R12424, EC 2.8.1.8). Catalysed by lipoyl synthase: lias (137868587).
(3) Dihydrolipoylprotein <=> Enzyme N6-(dihydrolipoyl)lysine. Dihydrolipoylprotein + Lipoyl-carrier protein E2 <=> Glycine cleavage system H + Enzyme N6-(dihydrolipoyl)lysine (R12432, EC 2.3.1.204). Catalysed by lipoyltransferase 1: lipt1 (137887874).

Betaine metabolism, animals, betaine => glycine (module M00974, complete in this genome):
(1) Betaine <=> N,N-Dimethylglycine. Betaine + L-Homocysteine <=> N,N-Dimethylglycine + L-Methionine (R02821, EC 2.1.1.5). Catalysed by betaine-homocysteine S-methyltransferase: 137866901, 137866902, 137866973, 137867003, 137868758, 137869252.
(2) N,N-Dimethylglycine <=> Sarcosine. N,N-Dimethylglycine + Tetrahydrofolate + Electron-transferring flavoprotein <=> Sarcosine + 5,10-Methylenetetrahydrofolate + Reduced electron-transferring flavoprotein (R01565, EC 1.5.8.4). Catalysed by dimethylglycine dehydrogenase: dmgdh (137869251).
(3) Sarcosine <=> Glycine. Sarcosine + Tetrahydrofolate + Electron-transferring flavoprotein <=> Glycine + 5,10-Methylenetetrahydrofolate + Reduced electron-transferring flavoprotein (R00611, EC 1.5.8.3). Catalysed by sarcosine dehydrogenase: sardh (137868856).

GDP-Man biosynthesis, Man => GDP-Man (module M01015, complete in this genome):
(1) D-Mannose <=> D-Mannose 6-phosphate. ATP + D-Mannose <=> ADP + D-Mannose 6-phosphate (R01326, EC 2.7.1.1). Catalysed by hexokinase: gck, hk2, 137885301, 137887345, hk1.
(2) D-Mannose 6-phosphate <=> D-Mannose 1-phosphate (R01818, EC 5.4.2.8). Catalysed by phosphomannomutase: 137878287, pmm2 (137884684).
(3) D-Mannose 1-phosphate <=> GDP-mannose. GTP + D-Mannose 1-phosphate <=> Diphosphate + GDP-mannose (R00885, EC 2.7.7.13). Catalysed by mannose-1-phosphate guanylyltransferase: gmppb (137880724), gmppaa (137892595).

GABA biosynthesis, eukaryotes, putrescine => GABA (module M00135, complete in this genome):
(1) Putrescine <=> N-Acetylputrescine. Reaction R01156. No gene is listed for this step.
(2) N-Acetylputrescine <=> N4-Acetylaminobutanal. N-Acetylputrescine + H2O + Oxygen <=> N4-Acetylaminobutanal + Ammonia + Hydrogen peroxide (R04025, EC 1.4.3.4). Catalysed by monoamine oxidase: maoa (137866445), si:ch211-127i16.2 (137868909).
(3) N4-Acetylaminobutanal <=> 4-Acetamidobutanoate. N4-Acetylaminobutanal + NAD+ + H2O <=> 4-Acetamidobutanoate + NADH + H+ (R05050, EC 1.2.1.3). Catalysed by aldehyde dehydrogenase (NAD+): aldh3a2b (137876501), 137876653, 137876670, 137890466, aldh16a1 (137892113); aldehyde dehydrogenase family 9 member A1: aldh9a1b (137866026), aldh9a1a.1 (137870548); aldehyde dehydrogenase family 7 member A1: aldh7a1.
(4) 4-Acetamidobutanoate <=> 4-Aminobutanoate. Reaction R01987. No gene is listed for this step.

Lactosylceramide biosynthesis (module M00066, complete in this genome):
(1) N-Acylsphingosine <=> Glucosylceramide. UDP-glucose + N-Acylsphingosine <=> UDP + Glucosylceramide (R01497, EC 2.4.1.80). Catalysed by ceramide glucosyltransferase: ugcg (137869409).
(2) Glucosylceramide <=> Lactosylceramide. Glucosylceramide + UDP-alpha-D-galactose <=> Lactosylceramide + UDP (R03354, EC 2.4.1.274). Catalysed by beta-1,4-galactosyltransferase 6: b4galt6 (137870467).

Glutathione biosynthesis, glutamate => glutathione (module M00118, complete in this genome):
(1) L-Glutamate <=> gamma-L-Glutamyl-L-cysteine. ATP + L-Glutamate + L-Cysteine <=> ADP + Orthophosphate + gamma-L-Glutamyl-L-cysteine (R00894, EC 6.3.2.2). Catalysed by glutamate---cysteine ligase catalytic subunit: gclc (137881674); glutamate---cysteine ligase regulatory subunit: gclm (137870241).
(2) gamma-L-Glutamyl-L-cysteine <=> Glutathione. ATP + gamma-L-Glutamyl-L-cysteine + Glycine <=> ADP + Orthophosphate + Glutathione (R00497, EC 6.3.2.3). Catalysed by glutathione synthase: gss (137889623).

Cholecalciferol biosynthesis (module M00103, complete in this genome):
(1) 7-Dehydrocholesterol <=> Vitamin D3. 7-Dehydrocholesterol + hn <=> Vitamin D3 (R03311). Non-enzymatic.
(2) Vitamin D3 <=> Calcidiol. Calcidiol + [Oxidized NADPH---hemoprotein reductase] + H2O <=> Vitamin D3 + [Reduced NADPH---hemoprotein reductase] + Oxygen (R03611, EC 1.14.14.24). Catalysed by vitamin D 25-hydroxylase: cyp2r1 (137887499).
(3) Calcidiol <=> Calcitriol. Calcidiol + 2 Reduced adrenal ferredoxin + 2 H+ + Oxygen <=> Calcitriol + Oxidized adrenal ferredoxin + H2O (R03610, EC 1.14.15.18). Catalysed by calcidiol 1-monooxygenase (25-hydroxyvitamin D3 1alpha-hydroxylase): cyp27b1 (137879467).

Sphingosine degradation (module M00100, complete in this genome):
(1) Sphingosine <=> Sphingosine 1-phosphate. Sphingosine + ATP <=> Sphingosine 1-phosphate + ADP (R01926, EC 2.7.1.91). Catalysed by sphingosine kinase: 137874301, 137885449, sphk2 (137891598).
(2) Sphingosine 1-phosphate <=> Ethanolamine phosphate. Sphingosine 1-phosphate <=> Ethanolamine phosphate + Hexadecenal (R06516, EC 4.1.2.27). Catalysed by sphinganine-1-phosphate aldolase: sgpl1 (137884400).

Glycosphingolipid biosynthesis, lacto-series, LacCer => Lc4Cer (module M00070, complete in this genome):
(1) Lactosylceramide <=> Lc3Cer. UDP-N-acetyl-D-glucosamine + Lactosylceramide <=> UDP + Lc3Cer (R05971, EC 2.4.1.206). Catalysed by beta-1,3-N-acetylglucosaminyltransferase 5: b3gnt5b (137866180), 137870455.
(2) Lc3Cer <=> Lc4Cer. UDP-D-galactose + Lc3Cer <=> UDP + Lc4Cer (R06006, EC 2.4.1.86). Catalysed by beta-1,3-galactosyltransferase 1: 137879004, b3galt1b (137890797); beta-1,3-galactosyltransferase 2: 137866659, 137866660, b3galt8 (137867558), 137875841, 137882214, b3galt2 (137883573), 137892482.

Glycogen degradation, glycogen => glucose-6P (module M00855, complete in this genome):
(1) Starch <=> D-Glucose 1-phosphate. Starch + Orthophosphate <=> Amylose + D-Glucose 1-phosphate (R02111, EC 2.4.1.1). Catalysed by glycogen phosphorylase: 137874758, pygma (137876347), pygl (137880454); glycogen debranching enzyme: agla (137866258), 137871711.
(2) D-Glucose 1-phosphate <=> D-Glucose 6-phosphate (R08639, EC 5.4.2.2). Catalysed by phosphoglucomutase: pgm1, 137892723.

Proline degradation, proline => glutamate (module M00970, complete in this genome):
(1) L-Proline <=> (S)-1-Pyrroline-5-carboxylate. L-Proline + Quinone <=> (S)-1-Pyrroline-5-carboxylate + Hydroquinone (R01253, EC 1.5.5.2). Catalysed by proline dehydrogenase: prodha (137869059).
(2) (S)-1-Pyrroline-5-carboxylate <=> L-Glutamate 5-semialdehyde. L-Glutamate 5-semialdehyde <=> (S)-1-Pyrroline-5-carboxylate + H2O (R03314). Non-enzymatic.
(3) L-Glutamate 5-semialdehyde <=> L-Glutamate. L-Glutamate 5-semialdehyde + NADP+ + H2O <=> L-Glutamate + NADPH + H+ (R13148, EC 1.2.1.88). Catalysed by 1-pyrroline-5-carboxylate dehydrogenase: aldh4a1 (137880602).

GDP-L-Fuc biosynthesis, L-Fuc => GDP-L-Fuc (module M01001, complete in this genome):
(1) L-Fucose <=> L-Fucose 1-phosphate. ATP + L-Fucose <=> ADP + L-Fucose 1-phosphate (R03161, EC 2.7.1.52). Catalysed by fucokinase: 137881136.
(2) L-Fucose 1-phosphate <=> GDP-L-fucose. GTP + L-Fucose 1-phosphate <=> Diphosphate + GDP-L-fucose (R01951, EC 2.7.7.30). Catalysed by fucose-1-phosphate guanylyltransferase: fpgt (137884179).

Bile acid biosynthesis, cholesterol => cholate/chenodeoxycholate (module M00104, partly present):
(1) Cholesterol <=> 7alpha-Hydroxycholesterol. Cholesterol + Oxygen + [Reduced NADPH---hemoprotein reductase] <=> 7alpha-Hydroxycholesterol + [Oxidized NADPH---hemoprotein reductase] + H2O (R01463, EC 1.14.14.23). Catalysed by cholesterol 7alpha-monooxygenase: cyp7a1 (137892639).
(2) 7alpha-Hydroxycholesterol <=> 7alpha-Hydroxycholest-4-en-3-one. 7alpha-Hydroxycholesterol + NAD+ <=> 7alpha-Hydroxycholest-4-en-3-one + NADH + H+ (R04263, EC 1.1.1.181). Catalysed by cholest-5-ene-3beta,7alpha-diol 3beta-dehydrogenase: hsd3b7 (137885583).
(3) 7alpha-Hydroxycholest-4-en-3-one <=> 4-Cholesten-7alpha,12alpha-diol-3-one. 7alpha-Hydroxycholest-4-en-3-one + [Reduced NADPH---hemoprotein reductase] + Oxygen <=> 4-Cholesten-7alpha,12alpha-diol-3-one + [Oxidized NADPH---hemoprotein reductase] + H2O (R04826, EC 1.14.14.139). Catalysed by sterol 12-alpha-hydroxylase: 137866048, 137892792.
(4) 4-Cholesten-7alpha,12alpha-diol-3-one <=> 7alpha,12alpha-Dihydroxy-5beta-cholestan-3-one. 7alpha,12alpha-Dihydroxy-5beta-cholestan-3-one + NADP+ <=> 4-Cholesten-7alpha,12alpha-diol-3-one + NADPH + H+ (R04823, EC 1.3.1.3). Catalysed by 3-oxo-5-beta-steroid 4-dehydrogenase: 137870657, 137877202.
(5) 7alpha,12alpha-Dihydroxy-5beta-cholestan-3-one <=> 3alpha,7alpha,12alpha-Trihydroxy-5beta-cholestane. Reaction R04824 or R04825. No gene is listed for this step.
(6) 3alpha,7alpha,12alpha-Trihydroxy-5beta-cholestane <=> 3alpha,7alpha,12alpha,26-Tetrahydroxy-5beta-cholestane. 3alpha,7alpha,12alpha-Trihydroxy-5beta-cholestane + Oxygen + 2 H+ + 2 Reduced adrenal ferredoxin <=> 3alpha,7alpha,12alpha,26-Tetrahydroxy-5beta-cholestane + H2O + 2 Oxidized adrenal ferredoxin (R04807, EC 1.14.15.15). Catalysed by cholestanetriol 26-monooxygenase: cyp27a1.1 (137868370), cyp27a2 (137879115), cyp27a3 (137891847).
(7) 3alpha,7alpha,12alpha,26-Tetrahydroxy-5beta-cholestane <=> 3alpha,7alpha,12alpha-Trihydroxy-5beta-cholestan-26-al (R08759, EC 1.14.15.15). Catalysed by cholestanetriol 26-monooxygenase: cyp27a1.1, cyp27a2, cyp27a3.
(8) 3alpha,7alpha,12alpha-Trihydroxy-5beta-cholestan-26-al <=> 3alpha,7alpha,12alpha-Trihydroxy-5beta-cholestanoate. 3alpha,7alpha,12alpha-Trihydroxy-5beta-cholestan-26-al + Oxygen + 2 H+ + 2 Reduced adrenal ferredoxin <=> 3alpha,7alpha,12alpha-Trihydroxy-5beta-cholestanoate + H2O + 2 Oxidized adrenal ferredoxin (R08761, EC 1.14.15.15). Catalysed by cholestanetriol 26-monooxygenase: cyp27a1.1, cyp27a2, cyp27a3.
(9) 3alpha,7alpha,12alpha-Trihydroxy-5beta-cholestanoate <=> (25R)-3alpha,7alpha,12alpha-Trihydroxy-5beta-cholestan-26-oyl-CoA. Reaction R08733. No gene is listed for this step.
(10) (25R)-3alpha,7alpha,12alpha-Trihydroxy-5beta-cholestan-26-oyl-CoA <=> (25S)-3alpha,7alpha,12alpha-Trihydroxy-5beta-cholestan-26-oyl-CoA (R08734, EC 5.1.99.4). Catalysed by alpha-methylacyl-CoA racemase: amacr (137869373).
(11) (25S)-3alpha,7alpha,12alpha-Trihydroxy-5beta-cholestan-26-oyl-CoA <=> (24E)-3alpha,7alpha,12alpha-Trihydroxy-5beta-cholest-24-enoyl-CoA. Reaction R08735. No gene is listed for this step.
(12) (24E)-3alpha,7alpha,12alpha-Trihydroxy-5beta-cholest-24-enoyl-CoA <=> (24R,25R)-3alpha,7alpha,12alpha,24-Tetrahydroxy-5beta-cholestanoyl-CoA. (24R,25R)-3alpha,7alpha,12alpha,24-Tetrahydroxy-5beta-cholestanoyl-CoA <=> (24E)-3alpha,7alpha,12alpha-Trihydroxy-5beta-cholest-24-enoyl-CoA + H2O (R04813, EC 4.2.1.107). Catalysed by (3R)-3-hydroxyacyl-CoA dehydrogenase / 3a,7a,12a-trihydroxy-5b-cholest-24-enoyl-CoA hydratase / enoyl-CoA hydratase 2: 137866893.
(13) (24R,25R)-3alpha,7alpha,12alpha,24-Tetrahydroxy-5beta-cholestanoyl-CoA <=> 3alpha,7alpha,12alpha-Trihydroxy-5beta-24-oxocholestanoyl-CoA. (24R,25R)-3alpha,7alpha,12alpha,24-Tetrahydroxy-5beta-cholestanoyl-CoA + NAD+ <=> 3alpha,7alpha,12alpha-Trihydroxy-5beta-24-oxocholestanoyl-CoA + NADH + H+ (R04812, EC 1.1.1.-). Catalysed by (3R)-3-hydroxyacyl-CoA dehydrogenase / 3a,7a,12a-trihydroxy-5b-cholest-24-enoyl-CoA hydratase / enoyl-CoA hydratase 2: 137866893.
(14) 3alpha,7alpha,12alpha-Trihydroxy-5beta-24-oxocholestanoyl-CoA <=> Choloyl-CoA. Propanoyl-CoA + Choloyl-CoA <=> CoA + 3alpha,7alpha,12alpha-Trihydroxy-5beta-24-oxocholestanoyl-CoA (R03719, EC 2.3.1.176). Catalysed by sterol carrier protein 2: scp2a.
(15) Choloyl-CoA <=> Cholic acid. Choloyl-CoA + H2O <=> Cholic acid + CoA (R07296, EC 3.1.2.27). Catalysed by bile acid-CoA:amino acid N-acyltransferase: 137879532; acyl-CoA thioesterase 8: acot8 (137874015).
(16) From the product of step 2: 7alpha-Hydroxycholest-4-en-3-one <=> 7alpha-Hydroxy-5beta-cholestan-3-one. 7alpha-Hydroxy-5beta-cholestan-3-one + NADP+ <=> 7alpha-Hydroxycholest-4-en-3-one + NADPH + H+ (R04817, EC 1.3.1.3). Catalysed by 3-oxo-5-beta-steroid 4-dehydrogenase: 137870657, 137877202.
(17) 7alpha-Hydroxy-5beta-cholestan-3-one <=> 3alpha,7alpha-Dihydroxy-5beta-cholestane. Reaction R04818 or R04819. No gene is listed for this step.
(18) 3alpha,7alpha-Dihydroxy-5beta-cholestane <=> 3alpha,7alpha,26-Trihydroxy-5beta-cholestane. 3alpha,7alpha-Dihydroxy-5beta-cholestane + Oxygen + 2 H+ + 2 Reduced adrenal ferredoxin <=> 3alpha,7alpha,26-Trihydroxy-5beta-cholestane + H2O + 2 Oxidized adrenal ferredoxin (R04806, EC 1.14.15.15). Catalysed by cholestanetriol 26-monooxygenase: cyp27a1.1, cyp27a2, cyp27a3.
(19) 3alpha,7alpha,26-Trihydroxy-5beta-cholestane <=> 3alpha,7alpha-Dihydroxy-5beta-cholestan-26-al (R08758, EC 1.14.15.15). Catalysed by cholestanetriol 26-monooxygenase: cyp27a1.1, cyp27a2, cyp27a3.
(20) 3alpha,7alpha-Dihydroxy-5beta-cholestan-26-al <=> 3alpha,7alpha-Dihydroxy-5beta-cholestanate. 3alpha,7alpha-Dihydroxy-5beta-cholestan-26-al + Oxygen + 2 H+ + 2 Reduced adrenal ferredoxin <=> 3alpha,7alpha-Dihydroxy-5beta-cholestanate + H2O + 2 Oxidized adrenal ferredoxin (R08760, EC 1.14.15.15). Catalysed by cholestanetriol 26-monooxygenase: cyp27a1.1, cyp27a2, cyp27a3.
(21) 3alpha,7alpha-Dihydroxy-5beta-cholestanate <=> (25R)-3alpha,7alpha-Dihydroxy-5beta-cholestanoyl-CoA. Reaction R08738. No gene is listed for this step.
(22) (25R)-3alpha,7alpha-Dihydroxy-5beta-cholestanoyl-CoA <=> (25S)-3alpha,7alpha-Dihydroxy-5beta-cholestanoyl-CoA (R08739, EC 5.1.99.4). Catalysed by alpha-methylacyl-CoA racemase: amacr.
(23) (25S)-3alpha,7alpha-Dihydroxy-5beta-cholestanoyl-CoA <=> (24E)-3alpha,7alpha-Dihydroxy-5beta-cholest-24-enoyl-CoA. Reaction R08740. No gene is listed for this step.
(24) (24E)-3alpha,7alpha-Dihydroxy-5beta-cholest-24-enoyl-CoA <=> (24R,25R)-3alpha,7alpha,24-Trihydroxy-5beta-cholestanoyl-CoA. (24E)-3alpha,7alpha-Dihydroxy-5beta-cholest-24-enoyl-CoA + H2O <=> (24R,25R)-3alpha,7alpha,24-Trihydroxy-5beta-cholestanoyl-CoA (R04809, EC 4.2.1.107). Catalysed by (3R)-3-hydroxyacyl-CoA dehydrogenase / 3a,7a,12a-trihydroxy-5b-cholest-24-enoyl-CoA hydratase / enoyl-CoA hydratase 2: 137866893.
(25) (24R,25R)-3alpha,7alpha,24-Trihydroxy-5beta-cholestanoyl-CoA <=> 3alpha,7alpha-Dihydroxy-5beta-24-oxocholestanoyl-CoA. (24R,25R)-3alpha,7alpha,24-Trihydroxy-5beta-cholestanoyl-CoA + NAD+ <=> 3alpha,7alpha-Dihydroxy-5beta-24-oxocholestanoyl-CoA + NADH + H+ (R04810, EC 1.1.1.-). Catalysed by (3R)-3-hydroxyacyl-CoA dehydrogenase / 3a,7a,12a-trihydroxy-5b-cholest-24-enoyl-CoA hydratase / enoyl-CoA hydratase 2: 137866893.
(26) 3alpha,7alpha-Dihydroxy-5beta-24-oxocholestanoyl-CoA <=> Chenodeoxycholoyl-CoA. Propanoyl-CoA + Chenodeoxycholoyl-CoA <=> CoA + 3alpha,7alpha-Dihydroxy-5beta-24-oxocholestanoyl-CoA (R04811, EC 2.3.1.176). Catalysed by sterol carrier protein 2: scp2a.
(27) Chenodeoxycholoyl-CoA <=> Chenodeoxycholate. Chenodeoxycholate + CoA <=> Chenodeoxycholoyl-CoA + H2O (R03974, EC 3.1.2.27). Catalysed by bile acid-CoA:amino acid N-acyltransferase: 137879532; acyl-CoA thioesterase 8: acot8.

Tetrahydrofolate biosynthesis, GTP => THF (module M00126, partly present):
(1) GTP <=> Formamidopyrimidine nucleoside triphosphate. Reaction R00428 (gch1, 137890723), as in step 1 of module M00842.
(2) Formamidopyrimidine nucleoside triphosphate <=> 2,5-Diaminopyrimidine nucleoside triphosphate. Reaction R05046 (gch1, 137890723), as in step 2 of module M00842.
(3) 2,5-Diaminopyrimidine nucleoside triphosphate <=> 2,5-Diamino-6-(5'-triphosphoryl-3',4'-trihydroxy-2'-oxopentyl)-amino-4-oxopyrimidine. Reaction R05048 (gch1, 137890723), as in step 3 of module M00842.
(4) 2,5-Diamino-6-(5'-triphosphoryl-3',4'-trihydroxy-2'-oxopentyl)-amino-4-oxopyrimidine <=> 7,8-Dihydroneopterin 3'-triphosphate. Reaction R04639 (gch1, 137890723), as in step 4 of module M00842.
(5) 7,8-Dihydroneopterin 3'-triphosphate <=> Dihydroneopterin phosphate. Reaction R04638. No gene is listed for this step.
(6) Dihydroneopterin phosphate <=> 7,8-Dihydroneopterin. Reaction R04621. No gene is listed for this step.
  Alternative to steps 5-6: 7,8-Dihydroneopterin 3'-triphosphate <=> 7,8-Dihydroneopterin. 7,8-Dihydroneopterin 3'-triphosphate + 3 H2O <=> 7,8-Dihydroneopterin + 3 Orthophosphate (R04620, EC 3.1.3.1). Catalysed by alkaline phosphatase: alp3 (137869053), 137870132, 137870133, alpl (137873998).
(7) 7,8-Dihydroneopterin <=> 6-(Hydroxymethyl)-7,8-dihydropterin. Reaction R03504. No gene is listed for this step.
(8) 6-(Hydroxymethyl)-7,8-dihydropterin <=> 6-Hydroxymethyl-7,8-dihydropterin diphosphate. Reaction R03503. No gene is listed for this step.
(9) From the product of step 7: 6-(Hydroxymethyl)-7,8-dihydropterin <=> Dihydropteroate. Reaction R03066. No gene is listed for this step.
(10) From the product of step 8: 6-Hydroxymethyl-7,8-dihydropterin diphosphate <=> Dihydropteroate. Reaction R03067. No gene is listed for this step.
(11) Dihydropteroate <=> Dihydrofolate. ATP + Dihydropteroate + L-Glutamate <=> ADP + Orthophosphate + Dihydrofolate (R02237, EC 6.3.2.17). Catalysed by folylpolyglutamate synthase: fpgs (137868777).
(12) Dihydrofolate <=> Tetrahydrofolate. Tetrahydrofolate + NAD+ <=> Dihydrofolate + NADH + H+ (R00936, EC 1.5.1.3). Catalysed by dihydrofolate reductase: zgc:153031 (137881230), dhfr (137890164). Alternatively: Tetrahydrofolate + NADP+ <=> Dihydrofolate + NADPH + H+ (R00939, EC 1.5.1.3). Catalysed by dihydrofolate reductase: zgc:153031, dhfr.

Methionine salvage pathway (module M00034, partly present):
(1) L-Methionine <=> S-Adenosyl-L-methionine. Reaction R00177 (mat2ab, mat2aa, mat2al, mat1a, 137891928), as in step 1 of module M00035.
(2) S-Adenosyl-L-methionine <=> S-Adenosylmethioninamine. S-Adenosyl-L-methionine + H+ <=> S-Adenosylmethioninamine + CO2 (R00178, EC 4.1.1.50). Catalysed by S-adenosylmethionine decarboxylase: amd1 (137871032).
(3) S-Adenosylmethioninamine <=> 5'-Methylthioadenosine. S-Adenosylmethioninamine + Putrescine <=> 5'-Methylthioadenosine + Spermidine (R01920, EC 2.5.1.16). Catalysed by spermidine synthase: srm (137889777).
(4) 5'-Methylthioadenosine <=> 5-Methylthio-D-ribose. Reaction R01401. No gene is listed for this step.
(5) 5-Methylthio-D-ribose <=> S-Methyl-5-thio-D-ribose 1-phosphate. Reaction R04143. No gene is listed for this step.
  Alternative to steps 4-5: 5'-Methylthioadenosine <=> S-Methyl-5-thio-D-ribose 1-phosphate. 5'-Methylthioadenosine + Orthophosphate <=> Adenine + S-Methyl-5-thio-D-ribose 1-phosphate (R01402, EC 2.4.2.28). Catalysed by 5'-methylthioadenosine phosphorylase: mtap (137884862); purine-nucleoside/S-methyl-5'-thioadenosine phosphorylase / adenosine deaminase: lacc1.
(6) S-Methyl-5-thio-D-ribose 1-phosphate <=> S-Methyl-5-thio-D-ribulose 1-phosphate (R04420, EC 5.3.1.23). Catalysed by methylthioribose-1-phosphate isomerase: mri1 (137886440).
(7) S-Methyl-5-thio-D-ribulose 1-phosphate <=> 2,3-Diketo-5-methylthiopentyl-1-phosphate. Reaction R07392. No gene is listed for this step.
(8) 2,3-Diketo-5-methylthiopentyl-1-phosphate <=> 2-Hydroxy-3-keto-5-methylthiopentenyl-1-phosphate. Reaction R07393. No gene is listed for this step.
(9) 2-Hydroxy-3-keto-5-methylthiopentenyl-1-phosphate <=> 1,2-Dihydroxy-5-(methylthio)pent-1-en-3-one. Reaction R07394. No gene is listed for this step.
  Alternative to steps 8-9: 2,3-Diketo-5-methylthiopentyl-1-phosphate <=> 1,2-Dihydroxy-5-(methylthio)pent-1-en-3-one. 2,3-Diketo-5-methylthiopentyl-1-phosphate + H2O <=> 1,2-Dihydroxy-5-(methylthio)pent-1-en-3-one + Orthophosphate (R07395, EC 3.1.3.77). Catalysed by enolase-phosphatase E1: enoph1 (137869221).
(10) 1,2-Dihydroxy-5-(methylthio)pent-1-en-3-one <=> 4-Methylthio-2-oxobutanoic acid. 1,2-Dihydroxy-5-(methylthio)pent-1-en-3-one + Oxygen <=> 4-Methylthio-2-oxobutanoic acid + Formate (R07364, EC 1.13.11.54). Catalysed by 1,2-dihydroxy-3-keto-5-methylthiopentene dioxygenase: adi1 (137877686).
(11) 4-Methylthio-2-oxobutanoic acid <=> L-Methionine. 4-Methylthio-2-oxobutanoic acid + L-Glutamate <=> L-Methionine + 2-Oxoglutarate (R07396, EC 2.6.1.5). Catalysed by tyrosine aminotransferase: tat.

GPI-anchor biosynthesis, core oligosaccharide (module M00065, partly present):
(1) 1-Phosphatidyl-D-myo-inositol <=> (GlcNAc)1 (Ino-P)1. UDP-N-acetyl-D-glucosamine + 1-Phosphatidyl-D-myo-inositol <=> UDP + G00143 (R05916, EC 2.4.1.198). Catalysed by phosphatidylinositol N-acetylglucosaminyltransferase subunit A: piga (137868270); phosphatidylinositol N-acetylglucosaminyltransferase subunit H: pigh (137870829); phosphatidylinositol N-acetylglucosaminyltransferase subunit C: pigc (137883771); phosphatidylinositol N-acetylglucosaminyltransferase subunit Q: pigq (137884042); dolichol phosphate-mannose biosynthesis regulatory protein: dpm2 (137868789); phosphatidylinositol N-acetylglucosaminyltransferase subunit Y: 137881600.
(2) (GlcNAc)1 (Ino-P)1 <=> (GlcN)1 (Ino-P)1. G00143 + H2O <=> G00144 + Acetate (R05917, EC 3.5.1.89). Catalysed by N-acetylglucosaminylphosphatidylinositol deacetylase: pigl (137886805).
